One subsystem of TRUNC_050 (petemeng/metagenomics-best-practices), a genome-scale metabolic model of an organism or community that the file does not name: 33 reactions and 1 gene.

1. Butanoate:CoA ligase (AMP-forming), EC 6.2.1.2, 6.2.1.3
   ATP + CoA + Butyrate → H+ + AMP + PPi + Butyryl-CoA  (cytosol)
   Genes: TRUNC_050__k141_30242_2

2. Palmitate:CoA ligase (AMP-forming), EC 6.2.1.2, 6.2.1.3
   ATP + CoA + Palmitate → H+ + AMP + PPi + Palmitoyl-CoA  (cytosol)
   Genes: TRUNC_050__k141_30242_2

3. FACOAL140(ISO), EC 6.2.1.2, 6.2.1.3
   ATP + CoA + fa1 → AMP + PPi + fa1coa  (cytosol)
   Genes: TRUNC_050__k141_30242_2

4. FACOAL150(anteiso), EC 6.2.1.2, 6.2.1.3
   ATP + CoA + fa4 → AMP + PPi + fa4coa  (cytosol)
   Genes: TRUNC_050__k141_30242_2

5. FACOAL150(ISO), EC 6.2.1.2, 6.2.1.3
   ATP + CoA + fa3 → AMP + PPi + fa3coa  (cytosol)
   Genes: TRUNC_050__k141_30242_2

6. FACOAL160(ISO), EC 6.2.1.2, 6.2.1.3
   ATP + CoA + fa6 → AMP + PPi + fa6coa  (cytosol)
   Genes: TRUNC_050__k141_30242_2

7. FACOAL170(anteiso), EC 6.2.1.2, 6.2.1.3
   ATP + CoA + fa12 → AMP + PPi + fa12coa  (cytosol)
   Genes: TRUNC_050__k141_30242_2

8. FACOAL170(ISO), EC 6.2.1.2, 6.2.1.3
   ATP + CoA + fa11 → AMP + PPi + fa11coa  (cytosol)
   Genes: TRUNC_050__k141_30242_2

9. acyl-coenzyme A ligase, EC 6.2.1.2, 6.2.1.3
   ATP + CoA + Myristic acid → H+ + AMP + PPi + Myristoyl-CoA  (cytosol)
   Genes: TRUNC_050__k141_30242_2

10. fatty-acid-CoA ligase (decanoate transport via vectoral Co-A coupling), EC 6.2.1.2, 6.2.1.3
   ATP [cytosol] + CoA [cytosol] + H+ [extracellular space] + Decanoate [extracellular space] → 2 H+ [cytosol] + AMP [cytosol] + PPi [cytosol] + Decanoyl-CoA [cytosol]
   Genes: TRUNC_050__k141_30242_2

11. fatty-acid-CoA ligase (dodecanoate transport via vectoral Co-A coupling), EC 6.2.1.2, 6.2.1.3
   ATP [cytosol] + CoA [cytosol] + H+ [extracellular space] + ddca [extracellular space] → 2 H+ [cytosol] + AMP [cytosol] + PPi [cytosol] + Lauroyl-CoA [cytosol]
   Genes: TRUNC_050__k141_30242_2

12. fatty-acid-CoA ligase (tetradecanoate transport via vectoral Co-A coupling), EC 6.2.1.2, 6.2.1.3
   ATP [cytosol] + CoA [cytosol] + H+ [extracellular space] + Myristic acid [extracellular space] → 2 H+ [cytosol] + AMP [cytosol] + PPi [cytosol] + Myristoyl-CoA [cytosol]
   Genes: TRUNC_050__k141_30242_2

13. fatty-acid-CoA ligase (tetradecenoate transport via vectoral Co-A coupling), EC 6.2.1.2, 6.2.1.3
   ATP [cytosol] + CoA [cytosol] + H+ [extracellular space] + tetradecenoate [extracellular space] → H+ [cytosol] + AMP [cytosol] + PPi [cytosol] + Tetradecenoyl-CoA [cytosol]
   Genes: TRUNC_050__k141_30242_2

14. fatty-acid-CoA ligase (hexadecanoate transport via vectoral Co-A coupling), EC 6.2.1.2, 6.2.1.3
   ATP [cytosol] + CoA [cytosol] + H+ [extracellular space] + Palmitate [extracellular space] → 2 H+ [cytosol] + AMP [cytosol] + PPi [cytosol] + Palmitoyl-CoA [cytosol]
   Genes: TRUNC_050__k141_30242_2

15. fatty-acid-CoA ligase (hexadecenoate transport via vectoral Co-A coupling), EC 6.2.1.2, 6.2.1.3
   ATP [cytosol] + CoA [cytosol] + H+ [extracellular space] + hexadecenoate [extracellular space] → H+ [cytosol] + AMP [cytosol] + PPi [cytosol] + Hexadecenoyl-CoA [cytosol]
   Genes: TRUNC_050__k141_30242_2

16. fatty-acid-CoA ligase (octadecanoate transport via vectoral Co-A coupling), EC 6.2.1.2, 6.2.1.3
   ATP [cytosol] + CoA [cytosol] + H+ [extracellular space] + ocdca [extracellular space] → 2 H+ [cytosol] + AMP [cytosol] + PPi [cytosol] + strcoa [cytosol]
   Genes: TRUNC_050__k141_30242_2

17. fatty-acid-CoA ligase (octadecenoate transport via vectoral Co-A coupling), EC 6.2.1.2, 6.2.1.3
   ATP [cytosol] + CoA [cytosol] + H+ [extracellular space] + octadecenoate [extracellular space] → H+ [cytosol] + AMP [cytosol] + PPi [cytosol] + Octadecenoyl-CoA [cytosol]
   Genes: TRUNC_050__k141_30242_2

18. fatty-acid-CoA ligase (hexanoate transport via vectoral Co-A coupling), EC 6.2.1.2, 6.2.1.3
   ATP [cytosol] + CoA [cytosol] + H+ [extracellular space] + Hexanoate [extracellular space] → 2 H+ [cytosol] + AMP [cytosol] + PPi [cytosol] + Hexanoyl-CoA [cytosol]
   Genes: TRUNC_050__k141_30242_2

19. fatty-acid-CoA ligase (octanoate transport via vectoral Co-A coupling), EC 6.2.1.2, 6.2.1.3
   ATP [cytosol] + CoA [cytosol] + H+ [extracellular space] + octanoate [extracellular space] → 2 H+ [cytosol] + AMP [cytosol] + PPi [cytosol] + Octanoyl-CoA [cytosol]
   Genes: TRUNC_050__k141_30242_2

20. octanoyl-CoA ligase, EC 6.2.1.2, 6.2.1.3
   ATP + CoA + octanoate → H+ + AMP + PPi + Octanoyl-CoA  (cytosol)
   Genes: TRUNC_050__k141_30242_2

21. fatty-acid--CoA ligase (octadecynoate), EC 6.2.1.2, 6.2.1.3
   ATP + CoA + octadecynoate → AMP + PPi + Octadecynoyl-CoA  (cytosol)
   Genes: TRUNC_050__k141_30242_2

22. acyl-coenzyme A ligase, EC 6.2.1.2, 6.2.1.3
   ATP + CoA + ocdca → H+ + AMP + PPi + strcoa  (cytosol)
   Genes: TRUNC_050__k141_30242_2

23. acyl-coenzyme A ligase, EC 6.2.1.2, 6.2.1.3
   ATP + CoA + ddca → H+ + AMP + PPi + Lauroyl-CoA  (cytosol)
   Genes: TRUNC_050__k141_30242_2

24. fatty-acid--CoA ligase (decanoate), peroxisomal, EC 6.2.1.2, 6.2.1.3
   ATP + CoA + Decanoate → H+ + AMP + PPi + Decanoyl-CoA  (cytosol)
   Genes: TRUNC_050__k141_30242_2

25. fatty-acid--CoA ligase (Iso-C16:1), EC 6.2.1.2, 6.2.1.3
   ATP + CoA + Fatty acid (Iso-C16:1) ⇌ H+ + AMP + PPi + Iso-C16:1 CoA  (cytosol)
   Genes: TRUNC_050__k141_30242_2

26. fatty-acid--CoA ligase (anteiso-C17:1), EC 6.2.1.2, 6.2.1.3
   ATP + CoA + Fatty acid (Anteiso-C17:1) ⇌ H+ + AMP + PPi + Anteiso-C17:1 CoA  (cytosol)
   Genes: TRUNC_050__k141_30242_2

27. fatty-acid--CoA ligase (Iso-C17:1), EC 6.2.1.2, 6.2.1.3
   ATP + CoA + Fatty acid (Iso-C17:1) ⇌ H+ + AMP + PPi + Iso-C17:1 CoA  (cytosol)
   Genes: TRUNC_050__k141_30242_2

28. fatty-acid--CoA ligase (Iso-C14:0), EC 6.2.1.2, 6.2.1.3
   ATP + CoA + fa1 → AMP + PPi + Iso-C14:0 CoA  (cytosol)
   Genes: TRUNC_050__k141_30242_2

29. fatty-acid--CoA ligase (anteiso-C15:0), EC 6.2.1.2, 6.2.1.3
   ATP + CoA + fa4 → AMP + PPi + Anteiso-C15:0 CoA  (cytosol)
   Genes: TRUNC_050__k141_30242_2

30. fatty-acid--CoA ligase (Iso-C15:0), EC 6.2.1.2, 6.2.1.3
   ATP + CoA + fa3 → AMP + PPi + Iso-C15:0 CoA  (cytosol)
   Genes: TRUNC_050__k141_30242_2

31. fatty-acid--CoA ligase (Iso-C16:0), EC 6.2.1.2, 6.2.1.3
   ATP + CoA + fa6 → AMP + PPi + Iso-C16:0 CoA  (cytosol)
   Genes: TRUNC_050__k141_30242_2

32. fatty-acid--CoA ligase (Iso-C17:0), EC 6.2.1.2, 6.2.1.3
   ATP + CoA + fa11 → AMP + PPi + Iso-C17:0 CoA  (cytosol)
   Genes: TRUNC_050__k141_30242_2

33. acyl coa transferase (c18:1(c9)), EC 6.2.1.2, 6.2.1.3
   ATP + CoA + Oleate → H+ + AMP + PPi + cis-octadec-9-enoyl-coa  (cytosol)
   Genes: TRUNC_050__k141_30242_2

Subsystem: wax esters biosynthesis II